Evidenced-Zma-Model_SEED_model (cropsinsilico/tissue-specific-FBA-models): Glyoxylate and dicarboxylate metabolism
Organism: Zea mays
16 reactions and 32 genes.
The model file names no subsystems; reactions are grouped by the subsystem or pathway that their identifiers have in BiGG, VMH, KEGG or MetaCyc, so a group may be only a fragment of its pathway.

reaction | equation | compartment | EC | gene rule | PMID
rxn00006_c0: hydrogen-peroxide:hydrogen-peroxide oxidoreductase | 2 H2O2 -> O2 + 2 H2O | cytosol_0 | 1.11.1.6 | GRMZM2G079348_T01.CDS or GRMZM2G079348_T03.CDS or GRMZM2G079348_T02.CDS or GRMZM2G079348_T05.CDS or GRMZM2G079348_T04.CDS | -
rxn19264_x0: CAT | 2 H2O2 -> O2 + 2 H2O | peroxisome_0 | 1.11.1.6 | GRMZM2G079348_T01.CDS or GRMZM2G079348_T03.CDS or GRMZM2G079348_T02.CDS or GRMZM2G079348_T05.CDS or GRMZM2G079348_T04.CDS | -
rxn31214_x0: S-2-hydroxy-acid oxidase peroxisomal putative / glycolate oxidase putative / short chain alpha-hydroxy acid oxidase putative x0 | O2 + Glycolate -> H2O2 + Glyoxalate | peroxisome_0 | 1.1.3.15 | GRMZM2G129246_T01.CDS or GRMZM2G148194_T06.CDS or GRMZM2G148194_T04.CDS or GRMZM2G129246_T05.CDS or GRMZM2G148194_T07.CDS or GRMZM2G148194_T01.CDS or GRMZM2G148194_T03.CDS or GRMZM2G148194_T05.CDS or GRMZM2G129246_T02.CDS or GRMZM2G129246_T04.CDS or GRMZM2G129246_T03.CDS or GRMZM2G148194_T02.CDS | -
rxn19941_x0: isocitrate glyoxylate-lyase x0 | D-threo-Isocitric acid <-> Succinate + Glyoxalate | peroxisome_0 | 4.1.3.1 | GRMZM2G056369_T02.CDS or GRMZM2G056369_T01.CDS | -
rxn00908_c0: glycine synthase | Glycine + Tetrahydrofolate + NAD -> 5-10-Methylenetetrahydrofolate + NADH + CO2 + NH3 | cytosol_0 | 1.4.4.2 | GRMZM2G335657_T01.CDS or GRMZM2G104310_T03.CDS or GRMZM2G104310_T02.CDS or GRMZM5G876898_T02.CDS or GRMZM2G462140_T01.CDS or GRMZM5G876898_T01.CDS or GRMZM2G104310_T01.CDS | -
rxn19763_m0: Aminomethyltransferase | Glycine + Tetrahydrofolate + NAD -> 5-10-Methylenetetrahydrofolate + NADH + CO2 + NH3 | mitochondria_0 | 1.4.4.2, 1.8.1.4, 2.1.2.10 | GRMZM2G335657_T01.CDS or GRMZM2G104310_T03.CDS or GRMZM2G104310_T02.CDS or GRMZM2G462140_T01.CDS or GRMZM2G104310_T01.CDS | -
rxn00980_c0: 2-Phosphoglycolate phosphohydrolase | 2-Phosphoglycolate + H2O <-> Phosphate + Glycolate | cytosol_0 | 3.1.3.18 | GRMZM2G417843_T01.CDS or GRMZM2G417843_T02.CDS | -
rxn00324_c0: Glycolate:NADP+ oxidoreductase | NADP + Glycolate <-> NADPH + H+ + Glyoxalate | cytosol_0 | 1.1.1.79 | GRMZM5G848696_T01.CDS or GRMZM5G848696_T02.CDS | -
rxn15045_c0: isocitrate glyoxylate-lyase succinate-forming | D-threo-Isocitric acid <-> Succinate + Glyoxalate | cytosol_0 | 4.1.3.1 | GRMZM2G056369_T02.CDS or GRMZM2G056369_T01.CDS | -
rxn00333_c0: Glycolate oxygen 2-oxidoreductase | O2 + Glycolate -> H2O2 + Glyoxalate | cytosol_0 | 1.1.3.15 | GRMZM2G129246_T01.CDS or GRMZM2G148194_T06.CDS or GRMZM2G148194_T04.CDS or GRMZM2G129246_T05.CDS or GRMZM2G148194_T07.CDS or GRMZM2G148194_T01.CDS or GRMZM2G148194_T03.CDS or GRMZM2G148194_T05.CDS or GRMZM2G129246_T02.CDS or GRMZM2G129246_T04.CDS or GRMZM2G129246_T03.CDS or GRMZM2G148194_T02.CDS | -
rxn19871_d0: phosphoglycolate hydrolase d0 | 2-Phosphoglycolate + H2O <-> Phosphate + Glycolate | plastid_0 | 3.1.3.18 | GRMZM2G417843_T01.CDS or GRMZM2G417843_T02.CDS | -
rxn32871_d0: Glyoxylate reductase NADP d0 | NADP + Glycolate <-> NADPH + H+ + Glyoxalate | plastid_0 | 1.1.1.79 | GRMZM5G848696_T01.CDS or GRMZM5G848696_T02.CDS | -
rxn38159_d0: ICL | D-threo-Isocitric acid <-> Succinate + Glyoxalate | plastid_0 | 4.1.3.1 | GRMZM2G056369_T02.CDS or GRMZM2G056369_T01.CDS | -
rxn02251_x0: D-Ribulose 1 5-bisphosphate oxygenase x0 | O2 + D-Ribulose 1,5-bisphosphate -> 2-Phosphoglycolate + 3-Phosphoglycerate + 2 H+ | peroxisome_0 | 4.1.1.39 | GRMZM2G113033_T02.CDS or GRMZM2G113033_T01.CDS | -
rxn31381_d0: CAT | 2 H2O2 -> 2 H2O + O2 | plastid_0 | 1.11.1.6 | GRMZM2G079348_T01.CDS or GRMZM2G079348_T03.CDS or GRMZM2G079348_T02.CDS or GRMZM2G079348_T05.CDS or GRMZM2G079348_T04.CDS | -
rxn00979_c0: glycolaldehyde:NAD+ oxidoreductase | Glycolaldehyde + H2O + NAD -> NADH + 2 H+ + Glycolate | cytosol_0 | 1.2.1.21 | unknown gene | -